AGORA2 Coprococcus eutactus ATCC 27759: Vitamin B12 metabolism
Organism: Coprococcus eutactus ATCC 27759
4 reactions and 5 genes.

1. threonine-phosphate decarboxylase (THRPD), EC 4.1.1.81
   H+ + L-Threonine O-3-phosphate → D-1-Aminopropan-2-ol O-phosphate + CO2  (cytosol)
   Genes: 411474.6.1013.peg

2. uroporphyrinogen methyltransferase (UPP3MT), EC 2.1.1.107
   2 S-Adenosyl-L-methionine + Uroporphyrinogen III → 2 S-Adenosyl-L-homocysteine + dihydrosirohydrochlorin + H+  (cytosol)
   Genes: 411474.6.peg.1469

3. sirohydrochlorin dehydrogenase (NAD) (SHCHD2), EC 1.3.1.76, 2.1.1.107
   dihydrosirohydrochlorin + NAD+ → H+ + NADH + sirohydrochlorin  (cytosol)
   Genes: 411474.6.1469_1_2.peg or 411474.6.1469_1_2.peg or 411474.6.1471_1.peg or 411474.6.2108_1.peg

4. sirohydrochlorin ferrochelatase (SHCHF), EC 2.1.1.107, 1.3.1.76, 4.99.1.4
   Fe2+ + sirohydrochlorin → 3 H+ + Siroheme  (cytosol)
   Genes: 411474.6.peg.1469

Genes: 411474.6.1469_1_2.peg, 411474.6.1471_1.peg, 411474.6.2108_1.peg, 411474.6.peg.1469, 411474.6.1013.peg